A KEGG organism pathway
Organism: Providencia stuartii BE2467 (Prokaryotes > Bacteria > Enterobacteria > Providencia)
Genes are placed on KEGG's reference pathway by orthology. The organism may not use every step.
Only part of this genome's gene assignments is listed here.

Reactions
- Sulfatide => Galactosylceramide. Sulfatide + H2O <=> Galactosylceramide + Sulfate (R04856, EC 3.1.6.1). Catalysed by arylsulfatase: BGK56_00145.
- Gangliotriaosylceramide-II3 sulfate => Lactosylceramide sulfate. Gangliotriaosylceramide-II3 sulfate + H2O <=> Lactosylceramide sulfate + N-Acetyl-D-galactosamine (R12963, EC 3.2.1.52). Catalysed by hexosaminidase: BGK56_08255, BGK56_19400.
- Globoside => alpha-D-Galactosyl-(1->4)-beta-D-galactosyl-(1->4)-beta-D-glucosyl-(1<->1)-ceramide. alpha-D-Galactosyl-(1->4)-beta-D-galactosyl-(1->4)-beta-D-glucosyl-(1<->1)-ceramide + N-Acetyl-D-galactosamine <=> Globoside + H2O (R04184, EC 3.2.1.52). Catalysed by hexosaminidase: BGK56_08255, BGK56_19400.
- N-Acetyl-D-galactosaminyl-(N-acetylneuraminyl)-D-galactosyl-D-glucosylceramide => GM3. N-Acetyl-D-galactosaminyl-(N-acetylneuraminyl)-D-galactosyl-D-glucosylceramide + H2O <=> GM3 + N-Acetyl-D-galactosamine (R04586, EC 3.2.1.52). Catalysed by hexosaminidase: BGK56_08255, BGK56_19400.
- GA2 => Lactosylceramide. GA2 + H2O <=> Lactosylceramide + N-Acetyl-D-galactosamine (R03492, EC 3.2.1.52). Catalysed by hexosaminidase: BGK56_08255, BGK56_19400.

The pathway described above: Sphingolipid metabolism - Providencia stuartii BE2467
KEGG pathway psta00600
Class: Metabolism > Lipid metabolism
